One subsystem of Path2Models BMID000000141749, a genome-scale metabolic model of Chromohalobacter salexigens (strain DSM 3043 / ATCC BAA-138 / NCIMB 13768): 24 reactions and 21 genes.
The model assigns no subsystems; reactions are grouped by the KEGG pathway of their KEGG reaction, so a group may be only a fragment of its pathway. Arrows are two-way because the pipeline did not curate directions.

- H(+) + 2-methoxy-6-(all-trans-octaprenyl)phenol + S-adenosyl-L-homocysteine ⇌ S-adenosyl-L-methionine + 3-(all-trans-octaprenyl)benzene-1,2-diol in the intracellular. S-adenosyl-L-methionine:3-(all-trans-octaprenyl)benzene-1,2-diol 2-O-methyltransferase (EC 2.1.1.222, 2.1.1.64), encoded by ubiG [Csal_1858] or MetaCyc_GCJW_2127_MONOMER. KEGG R04988.
- 3-(all-trans-octaprenyl)benzene-1,2-diol + H2O + NADP(+) ⇌ H(+) + 2-octaprenylphenol + dioxygen + NADPH in the intracellular. R04987 (EC 1.14.13.-), encoded by ubiB [Csal_0595] or MetaCyc_GCJW_864_MONOMER. KEGG R04987.
- H(+) + 4-hydroxy-3-octaprenylbenzoate ⇌ CO(2) + 2-octaprenylphenol in the intracellular. 3-octaprenyl-4-hydroxybenzoate carboxy-lyase (EC 4.1.1.-), encoded by ubiD [Csal_0585] or CSAL_RS07830 [Csal_1536] or MetaCyc_GCJW_854_MONOMER. KEGG R04986.
- H(+) + 4-Hydroxy-3-polyprenylbenzoate ⇌ CO(2) + 2-Polyprenylphenol in the intracellular. 4-hydroxy-3-polyprenylbenzoate carboxy-lyase (EC 4.1.1.-), encoded by ubiD [Csal_0585] or CSAL_RS07830 [Csal_1536]. KEGG R04985.
- H2O + NADP(+) + 2-Polyprenyl-6-hydroxyphenol ⇌ H(+) + dioxygen + 2-Polyprenylphenol + NADPH in the intracellular. 2-polyprenylphenol,NADPH:oxygen oxidoreductase (6-hydroxylating), encoded by ubiB [Csal_0595]. KEGG R08768.
- CO(2) + homogentisate ⇌ 3-(4-hydroxyphenyl)pyruvate + dioxygen in the intracellular. 4-Hydroxyphenylpyruvate:oxygen oxidoreductase (hydroxylating,decarboxylating) (EC 1.13.11.27), encoded by CSAL_RS01465 [Csal_0292] or MetaCyc_GCJW_561_MONOMER. KEGG R02521.
- 2-oxoglutarate + L-tyrosine zwitterion ⇌ 3-(4-hydroxyphenyl)pyruvate + L-glutamate in the intracellular. L-tyrosine:2-oxoglutarate aminotransferase (EC 2.6.1.1, 2.6.1.5, 2.6.1.57, 2.6.1.9), encoded by hisC [Csal_0507] or CSAL_RS16000 [Csal_3157] or CSAL_RS06705 [Csal_1320]. KEGG R00734.
- H2O + NADP(+) + 2-Polyprenyl-3-methyl-5-hydroxy-6-methoxy-1,4-benzoquinone ⇌ H(+) + dioxygen + NADPH + 2-Polyprenyl-3-methyl-6-methoxy-1,4-benzoquinone in the intracellular. R08775 (EC 1.14.13.-), encoded by coq7 [Csal_0912]. KEGG R08775.
- S-adenosyl-L-homocysteine + 2-Polyprenyl-3-methyl-6-methoxy-1,4-benzoquinone ⇌ S-adenosyl-L-methionine + 2-Polyprenyl-6-methoxy-1,4-benzoquinone in the intracellular. R08774 (EC 2.1.1.201), encoded by ubiE [Csal_0597]. KEGG R08774.
- H2O + 2-Polyprenyl-6-methoxy-1,4-benzoquinone ⇌ dioxygen + 2-Polyprenyl-6-methoxyphenol in the intracellular. R08773 (EC 1.14.13.-), encoded by ubiH [Csal_0025]. KEGG R08773.
- H(+) + S-adenosyl-L-homocysteine + 2-Polyprenyl-6-methoxyphenol ⇌ S-adenosyl-L-methionine + 2-Polyprenyl-6-hydroxyphenol in the intracellular. S-adenosyl-L-methionine:3-polyprenylcatechol 1-O-methyltransferase (EC 2.1.1.222), encoded by ubiG [Csal_1858]. KEGG R08769.
- S-adenosyl-L-homocysteine + Ubiquinone ⇌ S-adenosyl-L-methionine + 2-Polyprenyl-3-methyl-5-hydroxy-6-methoxy-1,4-benzoquinone in the intracellular. R08781 (EC 2.1.1.114, 2.1.1.64), encoded by ubiG [Csal_1858]. KEGG R08781.
- H(+) + S-adenosyl-L-homocysteine + Ubiquinone-8 ⇌ S-adenosyl-L-methionine + 5-hydroxy-6-methoxy-3-methyl-2-octaprenyl-1,4-benzoquinone in the intracellular. R05614 (EC 2.1.1.64), encoded by ubiG [Csal_1858]. KEGG R05614.
- H(+) + Phylloquinone + S-adenosyl-L-homocysteine ⇌ S-adenosyl-L-methionine + demethylphylloquinone in the intracellular. R06859 (EC 2.1.1.163), encoded by ubiE [Csal_0597]. KEGG R06859.
- H(+) + S-adenosyl-L-homocysteine + Menaquinone ⇌ S-adenosyl-L-methionine + 2-Demethylmenaquinone in the intracellular. S-adenosyl-L-methione:demethylmenaquinone methyltransferase (EC 2.1.1.163), encoded by ubiE [Csal_0597]. KEGG R04993.
- H(+) + S-adenosyl-L-homocysteine + 2-Octaprenyl-3-methyl-6-methoxy-1,4-benzoquinone ⇌ S-adenosyl-L-methionine + 6-methoxy-2-octaprenyl-1,4-benzoquinone in the intracellular. methyltransferase (EC 2.1.1.163, 2.1.1.201), encoded by ubiE [Csal_0597]. KEGG R04990.
- 2-methoxy-6-(all-trans-octaprenyl)phenol + dioxygen + NADPH ⇌ 6-methoxy-2-octaprenyl-1,4-benzoquinone + H2O + NADP(+) in the intracellular. R04989 (EC 1.14.13.-), encoded by ubiH [Csal_0025]. KEGG R04989.
- H(+) + H2O + NADP(+) + 2-Hexaprenyl-3-methyl-5-hydroxy-6-methoxy-1,4-benzoquinone ⇌ H(+) + dioxygen + NADPH + 2-Hexaprenyl-3-methyl-6-methoxy-1,4-benzoquinone in the intracellular. R04984 (EC 1.14.13.-), encoded by coq7 [Csal_0912]. KEGG R04984.
- H2O + 4-hydroxybenzoyl-CoA(4-) ⇌ H(+) + CoA + 4-hydroxybenzoate in the intracellular. 4-Hydroxybenzoyl-CoA hydrolase (EC 3.1.2.23), encoded by ybgC [Csal_1849] or MetaCyc_GCJW_2118_MONOMER. KEGG R01301.
- 4-hydroxybenzoate + pyruvate ⇌ chorismate(2-) in the intracellular. chorismate pyruvate-lyase (4-hydroxybenzoate-forming) (EC 4.1.3.40), encoded by CSAL_RS16470 [Csal_3251]. KEGG R01302.
- H(+) + diphosphate(3-) + 4-Hydroxy-3-polyprenylbenzoate ⇌ 4-hydroxybenzoate + all-trans-Polyprenyl diphosphate in the intracellular. Polyisopentenylpyrolinate:4-hydroxybenzoate nonaprenyltransferase (EC 2.5.1.-, 2.5.1.39), encoded by ubiA [Csal_3252]. KEGG R05000.
- 4-hydroxybenzoate + all-trans-Octaprenyl diphosphate ⇌ diphosphate(3-) + 4-hydroxy-3-octaprenylbenzoate in the intracellular. all-trans-octaprenyl-diphosphate:4-hydroxybenzoate 3-octaprenyltransferase (EC 2.5.1.-, 2.5.1.39), encoded by ubiA [Csal_3252] or MetaCyc_GCJW_3521_MONOMER. KEGG R05615.
- H(+) + NADH(2-) + Menaquinone ⇌ NAD(+) + Menaquinol in the intracellular. NADH:menaquinone oxidoreductase (EC 1.6.5.2), encoded by CSAL_RS00745 [Csal_0147]. KEGG R02964.
- H(+) + NADH(2-) + Phylloquinone ⇌ phyllohydroquinone + NAD(+) in the intracellular. NADH:phylloquinone oxidoreductase (EC 1.6.5.2), encoded by CSAL_RS00745 [Csal_0147]. KEGG R03816.

Genes: ubiG, MetaCyc_GCJW_2127_MONOMER, ubiB, MetaCyc_GCJW_864_MONOMER, ubiD, CSAL_RS07830, MetaCyc_GCJW_854_MONOMER, CSAL_RS16470, ybgC, MetaCyc_GCJW_2118_MONOMER, CSAL_RS01465, MetaCyc_GCJW_561_MONOMER, ubiA, MetaCyc_GCJW_3521_MONOMER, ubiE, coq7, ubiH, CSAL_RS00745, hisC, CSAL_RS16000, CSAL_RS06705

Subsystem: Ubiquinone and other terpenoid-quinone biosynthesis